AGORA2 Acinetobacter baumannii AB 2008 15 71: Reactions with no subsystem
Organism: Acinetobacter baumannii AB 2008 15 71
19 reactions and 8 genes.

1. ATP synthase (four protons for one ATP), periplasmatic
   ADP [cytosol] + 4 H+ [periplasm] + phosphate [cytosol] -> ATP [cytosol] + H2O [cytosol] + 3 H+ [cytosol]

2. cytochrome oxidase bd (ubiquinol-8: 2 protons), periplasmatic
   2 H+ [cytosol] + 0.5 O2 [cytosol] + Ubiquinol-8 [cytosol] -> H2O [cytosol] + 2 H+ [periplasm] + Ubiquinone-8 [cytosol]

3. FMNH2-dependent monooxygenase, EC 1.14.14.5
   Reduced FMN + Isethionic acid + O2 -> FMN + glycolaldehyde + H2O + H+ + Sulfite  (cytosol)
   Genes: Acinetobacter_baumannii_AB_2008_15_71__.RAST.CDS.875

4. FMNH2-dependent monooxygenase (methanesulfonate), EC 1.14.14.34, 1.14.14.5, 1.14.14.
   Reduced FMN + methanesulfonate + O2 -> formaldehyde + FMN + H2O + H+ + Sulfite  (cytosol)
   Genes: Acinetobacter_baumannii_AB_2008_15_71__.RAST.CDS.875

5. FMNH2-dependent monooxygenase (ethanesulfonate)
   ethanesulfonate + Reduced FMN + O2 -> Acetaldehyde + FMN + H2O + H+ + Sulfite  (cytosol)
   Genes: Acinetobacter_baumannii_AB_2008_15_71__.RAST.CDS.875

6. FMNH2-dependent monooxygenase (butanesulfonate), EC 1.14.14.5
   butanesulfonate + Reduced FMN + O2 -> Butanal + FMN + H2O + H+ + Sulfite  (cytosol)
   Genes: Acinetobacter_baumannii_AB_2008_15_71__.RAST.CDS.875

7. FMN-dependent monooxygenase (hexanesulfonate)
   Reduced FMN + hexanesulfonate + O2 -> FMN + H2O + H+ + hexanal + Sulfite  (cytosol)
   Genes: Acinetobacter_baumannii_AB_2008_15_71__.RAST.CDS.875

8. FMNH2-dependent monooxygenase (sulfoacetate)
   Reduced FMN + O2 + sulfoacetate -> FMN + glyoxylate + H2O + H+ + Sulfite  (cytosol)
   Genes: Acinetobacter_baumannii_AB_2008_15_71__.RAST.CDS.875

9. ferredoxin oxidoreductase, EC 1.18.1.2
   Reduced ferredoxin + NADP+ <-> Oxidized ferredoxin + H+ + NADPH  (cytosol)
   Genes: Acinetobacter_baumannii_AB_2008_15_71__.RAST.CDS.495 or Acinetobacter_baumannii_AB_2008_15_71__.RAST.CDS.98

10. hydrogenase (ubiquinone-8: 2 protons), periplasmatic
   Hydrogen [cytosol] + 2 H+ [cytosol] + Ubiquinone-8 [cytosol] -> 2 H+ [periplasm] + Ubiquinol-8 [cytosol]

11. NADH dehydrogenase (ubiquinone-8 ), EC 1.6.5.3
   H+ + NADH + Ubiquinone-8 -> NAD+ + Ubiquinol-8  (cytosol)
   Genes: Acinetobacter_baumannii_AB_2008_15_71__.RAST.CDS.1983 or Acinetobacter_baumannii_AB_2008_15_71__.RAST.CDS.2755

12. NADH dehydrogenase (ubiquinone-8 & 3.5 protons), periplasmatic
   4.5 H+ [cytosol] + NADH [cytosol] + Ubiquinone-8 [cytosol] -> 3.5 H+ [periplasm] + NAD+ [cytosol] + Ubiquinol-8 [cytosol]

13. NADH dehydrogenase (demethylmenaquinone-8 & 0 protons), EC 1.6.5.3
   2-Demethylmenaquinone 8 + H+ + NADH -> 2-Demethylmenaquinol 8 + NAD+  (cytosol)
   Genes: Acinetobacter_baumannii_AB_2008_15_71__.RAST.CDS.1983 or Acinetobacter_baumannii_AB_2008_15_71__.RAST.CDS.2755

14. nitrite Reductase (NADH), EC 1.7.1.15
   5 H+ + 3 NADH + Nitrite -> 2 H2O + 3 NAD+ + Ammonium  (cytosol)
   Genes: 1221260.3.372_49.peg or 1221260.3.373_52.peg or 1221260.3.374_49.peg

15. Nitrite reductase (NADP), EC 1.7.1.4
   5 H+ + 3 NADPH + Nitrite -> 2 H2O + 3 NADP+ + Ammonium  (cytosol)
   Genes: 1221260.3.372_49.peg or 1221260.3.373_52.peg or 1221260.3.374_49.peg

16. Cytochrome oxidase, proton pump (Menaquinol), periplasmatic
   4 H+ [cytosol] + Menaquinol 8 [cytosol] + 0.5 O2 [cytosol] -> H2O [cytosol] + 4 H+ [periplasm] + Menaquinone 8 [cytosol]

17. NADH dehydrogenase (menaquinone-8 & 0 protons), EC 1.6.5.3
   H+ + Menaquinone 8 + NADH -> Menaquinol 8 + NAD+  (cytosol)
   Genes: Acinetobacter_baumannii_AB_2008_15_71__.RAST.CDS.2755 or Acinetobacter_baumannii_AB_2008_15_71__.RAST.CDS.1983

18. cytochrome oxidase bd (menaquinol-8: 2 protons), periplasmatic
   2 H+ [cytosol] + Menaquinol 8 [cytosol] + 0.5 O2 [cytosol] -> H2O [cytosol] + 2 H+ [periplasm] + Menaquinone 8 [cytosol]

19. bio1
   0.0030965 10-Formyltetrahydrofolate + 0.0030965 2-Demethylmenaquinone 8 + 0.0030965 5-Methyltetrahydrofolate + 0.0030965 acyl carrier protein + 0.025011 Peptidoglycan polymer (n subunits) + 0.0030965 Adenosylcobalamin + 0.42793 L-alanine + 0.0030965 S-Adenosyl-L-methionine + 0.2467 L-arginine + 0.20083 L-asparagine + 0.20083 L-aspartate + 40.1102 ATP + 0.0030965 calcium(2+) + 0.0030965 Chloride + 0.010648 cardiolipin (tetraoctadecanoyl, n-C18:0) + 0.010648 cardiolipin (14-methyl-hexadecanoyl, anteiso-C17) + 0.010648 cardiolipin (15-methyl-hexadecanoyl, iso-C17) + 0.0030965 CoA + 0.0030965 Co2+ + 0.025011 core oligosaccharide lipid A + 0.084104 CTP + 0.0030965 Cu2+ + 0.076147 L-cysteine + 0.019578 dATP + 0.012467 dCTP + 0.012467 dGTP + DNA replication + 0.02504 dTDP-L-rhamnose + 0.019578 dTTP + 0.0030965 FAD + 0.0030965 Fe2+ + 0.0030965 Fe3+ + 0.21909 L-glutamine + 0.21909 L-glutamate + 0.50987 Glycine + 0.0030965 Reduced glutathione + 0.13541 GTP + 35.5403 H2O + 0.079264 L-histidine + 0.2418 L-isoleucine + 0.0030965 potassium + 0.02504 KDO(2)-lipid IV(A) with laurate + 0.37539 L-leucine + 0.28544 L-lysine + 0.1278 L-methionine + 0.0030965 magnesium + 0.0030965 Mn2+ + 0.0030965 Menaquinone 8 + 0.0030965 NAD+ + 0.0030965 NADP+ + 0.010648 phosphatidylethanolamine (dioctadecanoyl, n-C18:0) + 0.010648 Phosphatidylethanolamine (14-methyl-hexadecanoyl, anteiso-C17) + 0.010648 Phosphatidylethanolamine (15-methyl-hexadecanoyl, iso-C17) + 0.010648 Phosphatidylglycerol (dioctadecanoyl, n-C18:0) + 0.010648 Phosphatidylglycerol (14-methyl-hexadecanoyl, anteiso-C17) + 0.010648 Phosphatidylglycerol (15-methyl-hexadecanoyl, iso-C17) + 0.15452 L-phenylalanine + 0.0030965 Protoheme + 0.18435 L-proline + Protein biosynthesis + 0.0030965 Putrescine + 0.0030965 Pyridoxal 5-phosphate + 0.0030965 Ubiquinone-8 + 0.0030965 Riboflavin + RNA transcription + 0.17946 L-serine + 0.0030965 Siroheme + 0.0030965 sulfate + 0.0030965 Spermidine + 0.0030965 5,6,7,8-Tetrahydrofolate + 0.0030965 Thiamine diphosphate + 0.21107 L-threonine + 0.047202 L-tryptophan + 0.12068 L-tyrosine + 0.025011 Undecaprenyl diphosphate + 0.090832 UTP + 0.35223 L-valine + 0.0030965 Zinc -> 0.025011 Peptidoglycan polymer (n-1 subunits) + 40 ADP + 0.0030965 apoprotein + Produced biomass + 0.0030965 Cobinamide + 0.0030965 5,6-Dimethylbenzimidazole + 40 H+ + 39.9969 phosphate + 0.48461 Diphosphate  (cytosol)

Genes: Acinetobacter_baumannii_AB_2008_15_71__.RAST.CDS.875, Acinetobacter_baumannii_AB_2008_15_71__.RAST.CDS.495, Acinetobacter_baumannii_AB_2008_15_71__.RAST.CDS.98, Acinetobacter_baumannii_AB_2008_15_71__.RAST.CDS.2755, Acinetobacter_baumannii_AB_2008_15_71__.RAST.CDS.1983, 1221260.3.372_49.peg, 1221260.3.373_52.peg, 1221260.3.374_49.peg